Path2Models BMID000000141779: Aminobenzoate degradation
Organism: Streptococcus pyogenes serotype M28 (strain MGAS6180)
15 reactions and 18 genes.
The model assigns no subsystems; reactions are grouped by the KEGG pathway of their KEGG reaction, so a group may be only a fragment of its pathway. Arrows are two-way because the pipeline did not curate directions.

1. 4-Nitrophenyl phosphate phosphohydrolase (MNXR6332_i), EC 3.1.3.1, 3.1.3.2, 3.1.3.41
   H2O + 4-nitrophenyl phosphate <-> H(+) + 4-nitrophenolate + phosphate  (intracellular)
   Genes: M28_Spy0812 or M28_Spy1592 or M28_Spy0746 or MetaCyc_GHAD_802_MONOMER

2. R07697 (MNXR17476_i), EC 1.14.-.-
   boric acid + phenol <-> phenylboronic acid + dioxygen  (intracellular)
   Genes: M28_Spy0904

3. R05265 (MNXR15996_i), EC 1.14.-.-
   3 H(+) + 2-hydroxy-4-nitrophenolate + dioxygen <-> nitrite + H2O + benzene-1,2,4-triol  (intracellular)
   Genes: M28_Spy0904

4. nitrobenzene 1,2-dioxygenase (MNXR17485_i), EC 1.14.-.-
   H(+) + dioxygen + nitrobenzene <-> nitrite + catechol  (intracellular)
   Genes: M28_Spy0904

5. aniline dioxygenase (MNXR17479_i), EC 1.14.-.-
   dioxygen + aniline <-> NH4(+) + catechol  (intracellular)
   Genes: M28_Spy0904

6. Acylamide aminohydrolase (MNXR9831_i), EC 3.5.1.13, 3.5.1.4, 3.5.5.1
   H2O + benzamide <-> NH4(+) + benzoate  (intracellular)
   Genes: M28_Spy0685

7. Benzoyl phosphate phosphohydrolase (MNXR59251_i), EC 3.6.1.7
   H2O + Benzoyl phosphate <-> 2 H(+) + benzoate + phosphate  (intracellular)
   Genes: M28_Spy0287

8. R07833 (MNXR60528_i), EC 2.3.1.-
   CoA + 3-hydroxy-5- oxohexanoyl-CoA <-> acetyl-CoA(4-) + (S)-3-hydroxybutanoyl-CoA(4-)  (intracellular)
   Genes: M28_Spy0840 or M28_Spy1212 or M28_Spy1298 or M28_Spy1464 or M28_Spy1685 or M28_Spy1774

9. (S)-3-Hydroxybutanoyl-CoA hydro-lyase (MNXR1863_i), EC 4.2.1.-, 4.2.1.116, 4.2.1.17, 4.2.1.55
   H2O + crotonoyl-CoA(4-) <-> (S)-3-hydroxybutanoyl-CoA(4-)  (intracellular)

10. 3-hydroxy-5-oxohexanoyl-CoA:acetate CoA-transferase (MNXR60527_i), EC 2.8.3.-, 2.8.3.8
   acetate + 3-hydroxy-5- oxohexanoyl-CoA <-> acetyl-CoA(4-) + 3-hydroxy-5-oxohexanoate  (intracellular)
   Genes: M28_Spy0118 or M28_Spy1386 or M28_Spy1387

11. R07831 (MNXR60526_i), EC 3.7.1.-
   H2O + Dihydrophloroglucinol <-> H(+) + 3-hydroxy-5-oxohexanoate  (intracellular)

12. R05420 (MNXR59847_i), EC 3.1.1.-, 3.1.1.92
   H2O + 4-sulfomuconolactone <-> H(+) + maleylacetate + HSO(3)(-)  (intracellular)
   Genes: M28_Spy1050 or M28_Spy1450

13. Gallate carboxy-lyase (MNXR7057_i), EC 4.1.1.59
   H(+) + gallate <-> CO(2) + pyrogallol  (intracellular)

14. 1,2,3,5-Tetrahydroxybenzene:1,2,3-trihydroxybenzene hydroxytransferase (MNXR7438_i), EC 1.97.1.2
   pyrogallol + 1,2,3,5-tetrahydroxybenzene <-> phloroglucinol + 1,2,3,5-tetrahydroxybenzene  (intracellular)

15. dihydrophloroglucinol:NADP+ oxidoreductase (MNXR56606_i), EC 1.3.1.57
   H(+) + phloroglucinol + NADPH <-> Dihydrophloroglucinol + NADP(+)  (intracellular)

Genes: M28_Spy0812, M28_Spy1592, M28_Spy0746, MetaCyc_GHAD_802_MONOMER, M28_Spy0904, M28_Spy0287, M28_Spy0685, M28_Spy0840, M28_Spy1212, M28_Spy1298, M28_Spy1464, M28_Spy1685, M28_Spy1774, M28_Spy0118, M28_Spy1386, M28_Spy1387, M28_Spy1050, M28_Spy1450